Entner-Doudoroff pathway III (semi-phosphorylative) in an organism or community that the file does not name
Subsystem of AOryzifermentans (Anna-cell/mimeco), a genome-scale metabolic model of an organism or community that the file does not name. It holds 16 reactions and 3 genes.

1. 2-phospho-D-glycerate hydro-lyase (phosphoenolpyruvate-forming), EC 4.2.1.11
   2-Phospho-D-glycerate <=> H2O + Phosphoenolpyruvate  (cytosol)
   Genes: WP_035351467.1

2. ATP:pyruvate 2-O-phosphotransferase, EC 2.7.1.40
   H+ + ADP + Phosphoenolpyruvate => Pyruvate + ATP  (cytosol)
   Genes: WP_006117137.1

3. GTP:pyruvate 2-O-phosphotransferase, EC 2.7.1.40
   H+ + Phosphoenolpyruvate + GDP => Pyruvate + GTP  (cytosol)
   Genes: WP_006117137.1

4. CTP:pyruvate 2-O-phosphotransferase, EC 2.7.1.40
   H+ + Phosphoenolpyruvate + CDP => Pyruvate + CTP  (cytosol)
   Genes: WP_006117137.1

5. UTP:pyruvate 2-O-phosphotransferase, EC 2.7.1.40
   H+ + UDP + Phosphoenolpyruvate => Pyruvate + UTP  (cytosol)
   Genes: WP_006117137.1

6. ITP:pyruvate 2-O-phosphotransferase, EC 2.7.1.40
   H+ + Phosphoenolpyruvate + IDP => Pyruvate + ITP  (cytosol)
   Genes: WP_006117137.1

7. dATP:pyruvate 2-O-phosphotransferase, EC 2.7.1.40
   H+ + Phosphoenolpyruvate + dADP => Pyruvate + dATP  (cytosol)
   Genes: WP_006117137.1

8. dGTP:pyruvate 2-O-phosphotransferase, EC 2.7.1.40
   H+ + Phosphoenolpyruvate + dGDP => Pyruvate + dGTP  (cytosol)
   Genes: WP_006117137.1

9. NTP:pyruvate O2-phosphotransferase, EC 2.7.1.40
   H+ + Phosphoenolpyruvate + NDP => Pyruvate + NTP  (cytosol)
   Genes: WP_006117137.1

10. 2-Phospho-D-glycerate 2,3-phosphomutase, EC 5.4.2.12
   2-Phospho-D-glycerate <=> 3-Phosphoglycerate  (cytosol)
   Genes: WP_089178852.1

11. D-Glucono-1,5-lactone lactonohydrolase, EC 3.1.1.17
   H2O + Gluconolactone => H+ + GLCN  (cytosol)

12. L-Arabinono-1,5-lactone lactonohydrolase, EC 3.1.1.17
   H2O + L-Arabinono-1,5-lactone => H+ + L-Arabinonate  (cytosol)

13. L-Gulono-1,4-lactone lactonohydrolase, EC 3.1.1.17
   H2O + L-Gulonolactone <=> H+ + Gulonate  (cytosol)

14. epsilon-Caprolactone lactonohydrolase, EC 3.1.1.17
   H2O + 2-Oxepanone => H+ + 6-Hydroxyhexanoate  (cytosol)

15. 3-Phospho-D-erythronate hydro-lyase, EC 4.2.1.11
   3-Phospho-D-erythronate <=> H2O + Phosphoenol-4-deoxy-3-tetrulosonate  (cytosol)
   Genes: WP_035351467.1

16. L-Dehydroascorbate lactonohydrolase, EC 3.1.1.17
   H2O + Dehydroascorbate => 2,3-Dioxo-L-gulonate  (cytosol)